AGORA2 Helicobacter pylori Hp P 28b: Purine synthesis
Organism: Helicobacter pylori Hp P 28b
11 reactions and 6 genes.
Reactions are grouped by the subsystem they have in other AGORA2 strains.

- N6-(1,2-Dicarboxyethyl)-AMP <-> AMP + Fumarate in the cytoplasm. adenylsuccinate lyase (EC 4.3.2.2), encoded by AYS38_RS05250 or WP_000893830.1 or WP_000893830.1 or AYS38_RS05250. Rhea 16856; KEGG R01083; MetaNetX MNXR95493.
- (S)-2-[5-Amino-1-(5-phospho-D-ribosyl)imidazole-4-carboxamido]succinate <-> 5-Amino-1-(5-Phospho-D-ribosyl)imidazole-4-carboxamide + Fumarate in the cytoplasm. adenylosuccinate lyase (EC 4.3.2.2), encoded by WP_000893830.1 or AYS38_RS05250 or WP_000893830.1 or AYS38_RS05250. MetaNetX MNXR95494.
- 10-Formyltetrahydrofolate + 5-Amino-1-(5-Phospho-D-ribosyl)imidazole-4-carboxamide <-> 5-Formamido-1-(5-phospho-D-ribosyl)imidazole-4-carboxamide + 5,6,7,8-Tetrahydrofolate in the cytoplasm. Phosphoribosylaminoimidazolecarboxamide Formyltransferase (EC 2.1.2.3), no gene assigned. Rhea 22195; KEGG R04560; MetaNetX MNXR95639.
- H2O + IMP <-> 5-Formamido-1-(5-phospho-D-ribosyl)imidazole-4-carboxamide in the cytoplasm. IMP Cyclohydrolase (EC 2.1.2.3, 3.5.4.10), no gene assigned. Rhea 18448; KEGG R01127; MetaNetX MNXR100783.
- L-glutamine + H2O + 5-Phospho-alpha-D-ribose 1-diphosphate -> L-glutamate + Diphosphate + 5-Phospho-beta-D-ribosylamine in the cytoplasm. Glutamine Phosphoribosyldiphosphate Amidotransferase (EC 2.4.2.14), encoded by AYS38_RS06135 or WP_000651802.1. Rhea 14908; KEGG R01072; MetaNetX MNXR100287.
- ATP + Glycine + 5-Phospho-beta-D-ribosylamine -> ADP + N1-(5-Phospho-D-ribosyl)glycinamide + H+ + phosphate in the cytoplasm. phosphoribosylglycinamide synthetase (EC 6.3.4.13), encoded by 992114.3.1216.peg. MetaNetX MNXR69784.
- 10-Formyltetrahydrofolate + N1-(5-Phospho-D-ribosyl)glycinamide -> N2-Formyl-N1-(5-phospho-D-ribosyl)glycinamide + H+ + 5,6,7,8-Tetrahydrofolate in the cytoplasm. phosphoribosylglycinamide formyltransferase, irreversible (EC 2.1.2.2), no gene assigned. MetaNetX MNXR2551.
- ATP + N2-Formyl-N1-(5-phospho-D-ribosyl)glycinamide + L-glutamine + H2O -> ADP + 2-(Formamido)-N1-(5-phospho-D-ribosyl)acetamidine + L-glutamate + H+ + phosphate in the cytoplasm. Phosphoribosylformylglycinamidine Synthase (EC 6.3.5.3), no gene assigned. MetaNetX MNXR103165.
- ATP + 2-(Formamido)-N1-(5-phospho-D-ribosyl)acetamidine -> ADP + 5-amino-1-(5-phospho-D-ribosyl)imidazole + 2 H+ + phosphate in the cytoplasm. phosphoribosylaminoimidazole synthase (EC 6.3.3.1), encoded by 992114.3.1103_11.peg. MetaNetX MNXR103157.
- 5-amino-1-(5-phospho-D-ribosyl)imidazole + ATP + Bicarbonate -> 5-amino-1-(5-phospho-D-ribosyl)imidazole-4-carboxylate + ADP + H+ + phosphate in the cytoplasm. Phosphoribosylaminoimidazole carboxylase (EC 4.1.1.21), no gene assigned. MetaNetX MNXR79878.
- 5-amino-1-(5-phospho-D-ribosyl)imidazole-4-carboxylate + L-aspartate + ATP -> (S)-2-[5-Amino-1-(5-phospho-D-ribosyl)imidazole-4-carboxamido]succinate + ADP + H+ + phosphate in the cytoplasm. phosphoribosylaminoimidazolesuccinocarboxamide synthase (EC 6.3.2.6), no gene assigned. MetaNetX MNXR103158.